Pyruvate metabolism - Vibrio vulnificus YJ016
KEGG pathway vvy00620
Organism: Vibrio vulnificus YJ016 (Prokaryotes > Bacteria > other Gammaproteobacteria > Vibrio)
Genes are placed on KEGG's reference pathway by orthology. The organism may not use every step.
Class: Metabolism > Carbohydrate metabolism

Pyruvate oxidation, pyruvate => acetyl-CoA (module M00307, complete in this genome):
1. Pyruvate + Thiamin diphosphate => 2-(alpha-Hydroxyethyl)thiamine diphosphate. Pyruvate + Thiamin diphosphate <=> 2-(alpha-Hydroxyethyl)thiamine diphosphate + CO2 (R00014, EC 1.2.4.1). Catalysed by pyruvate dehydrogenase E1 component: VV2773.
2. 2-(alpha-Hydroxyethyl)thiamine diphosphate + Enzyme N6-(lipoyl)lysine <=> [Dihydrolipoyllysine-residue acetyltransferase] S-acetyldihydrolipoyllysine + Thiamin diphosphate (R03270, EC 1.2.4.1). Catalysed by pyruvate dehydrogenase E1 component: VV2773.
3. [Dihydrolipoyllysine-residue acetyltransferase] S-acetyldihydrolipoyllysine <=> Acetyl-CoA + Enzyme N6-(dihydrolipoyl)lysine. Acetyl-CoA + Enzyme N6-(dihydrolipoyl)lysine <=> CoA + [Dihydrolipoyllysine-residue acetyltransferase] S-acetyldihydrolipoyllysine (R02569, EC 2.3.1.12). Catalysed by pyruvate dehydrogenase E2 component (dihydrolipoyllysine-residue acetyltransferase): VV2772.
* Alternative to steps 1-3: Pyruvate => Acetyl-CoA. Pyruvate + CoA + NAD+ <=> Acetyl-CoA + CO2 + NADH + H+ (R00209, EC 1.2.1.104). Catalysed by pyruvate dehydrogenase E1 component: VV2773; dihydrolipoyl dehydrogenase: VV2771; pyruvate dehydrogenase E2 component (dihydrolipoyllysine-residue acetyltransferase): VV2772.
4. Enzyme N6-(dihydrolipoyl)lysine <=> Enzyme N6-(lipoyl)lysine. Enzyme N6-(dihydrolipoyl)lysine + NAD+ <=> Enzyme N6-(lipoyl)lysine + NADH + H+ (R07618, EC 1.8.1.4). Catalysed by dihydrolipoyl dehydrogenase: VV2771.

Phosphate acetyltransferase-acetate kinase pathway, acetyl-CoA => acetate (module M00579, complete in this genome):
1. Acetyl-CoA <=> Acetyl phosphate. Acetyl-CoA + Orthophosphate <=> CoA + Acetyl phosphate (R00230, EC 2.3.1.8). Catalysed by phosphate acetyltransferase: VV2134.
2. Acetyl phosphate <=> Acetate. ATP + Acetate <=> ADP + Acetyl phosphate (R00315, EC 2.7.2.1). Catalysed by acetate kinase: VV2133, VVA0658.

CAM (Crassulacean acid metabolism), dark (module M00168, complete in this genome):
1. Phosphoenolpyruvate + CO2 => Oxaloacetate. Orthophosphate + Oxaloacetate <=> H2O + Phosphoenolpyruvate + CO2 (R00345, EC 4.1.1.31). Catalysed by phosphoenolpyruvate carboxylase: VV3004.
2. Oxaloacetate <=> (S)-Malate. (S)-Malate + NAD+ <=> Oxaloacetate + NADH + H+ (R00342, EC 1.1.1.37). Catalysed by malate dehydrogenase: VV0467.

Further reactions:
* (S)-Malate <=> Pyruvate + CO2. (S)-Malate + NADP+ <=> Pyruvate + CO2 + NADPH + H+ (R00216, EC 1.1.1.40). Catalysed by malate dehydrogenase (oxaloacetate-decarboxylating)(NADP+): VV3010.
* Pyruvate <=> Phosphoenolpyruvate. ATP + Pyruvate + H2O <=> AMP + Phosphoenolpyruvate + Orthophosphate (R00199, EC 2.7.9.2). Catalysed by pyruvate, water dikinase: VVA0514.
* Phosphoenolpyruvate => Pyruvate. ATP + Pyruvate <=> ADP + Phosphoenolpyruvate (R00200, EC 2.7.1.40). Catalysed by pyruvate kinase: VV0500, VV1289, VVA0713.
* Acetyl phosphate => Acetate. Acetyl phosphate + H2O <=> Acetate + Orthophosphate (R00317, EC 3.6.1.7). Catalysed by acylphosphatase: VV1550.
* Acetyl-CoA + Formate <=> Pyruvate. Acetyl-CoA + Formate <=> CoA + Pyruvate (R00212, EC 2.3.1.54). Catalysed by formate C-acetyltransferase: VV2342.
* Acetate <=> Acetyl adenylate. ATP + Acetate <=> Diphosphate + Acetyl adenylate (R00316, EC 6.2.1.1). Catalysed by acetyl-CoA synthetase: VV3133.
* Acetyl adenylate <=> Acetyl-CoA. Acetyl adenylate + CoA <=> AMP + Acetyl-CoA (R00236, EC 6.2.1.1). Catalysed by acetyl-CoA synthetase: VV3133.
* Acetyl-CoA => Acetoacetyl-CoA. 2 Acetyl-CoA <=> CoA + Acetoacetyl-CoA (R00238, EC 2.3.1.9). Catalysed by acetyl-CoA C-acetyltransferase: VVA1210, VVA1043.
* Acetyl-CoA => (S)-Malate. (S)-Malate + CoA <=> Acetyl-CoA + H2O + Glyoxylate (R00472, EC 2.3.3.9). Catalysed by malate synthase: VV0741, VVA0459.
* (S)-Malate <=> Pyruvate. (S)-Malate + NAD+ <=> Pyruvate + CO2 + NADH + H+ (R00214, EC 1.1.1.38). Catalysed by malate dehydrogenase (oxaloacetate-decarboxylating): VV1464, VV2242.
* Acetyl-CoA => Malonyl-CoA. ATP + Acetyl-CoA + HCO3- <=> ADP + Orthophosphate + Malonyl-CoA (R00742, EC 6.4.1.2). Catalysed by acetyl-CoA carboxylase, biotin carboxylase subunit: VV3136; acetyl-CoA carboxylase carboxyl transferase subunit alpha: VV2540; acetyl-CoA carboxylase carboxyl transferase subunit beta: VV2424, VVA1674; acetyl-CoA carboxylase biotin carboxyl carrier protein: VV3135.
* Acetyl-CoA => alpha-Isopropylmalate. alpha-Isopropylmalate + CoA <=> Acetyl-CoA + 3-Methyl-2-oxobutanoic acid + H2O (R01213, EC 2.3.3.13). Catalysed by 2-isopropylmalate synthase: VV0487.
* (R)-Lactate => Pyruvate. (R)-Lactate + Acceptor <=> Pyruvate + Reduced acceptor (R00297, EC 1.1.99.6). Catalysed by D-lactate dehydrogenase: VVA1265.
* (R)-Lactate <=> Pyruvate. (R)-Lactate + NAD+ <=> Pyruvate + NADH + H+ (R00704, EC 1.1.1.28). Catalysed by D-lactate dehydrogenase: VV2174.
* Oxaloacetate <=> Phosphoenolpyruvate. ATP + Oxaloacetate <=> ADP + Phosphoenolpyruvate + CO2 (R00341, EC 4.1.1.49). Catalysed by phosphoenolpyruvate carboxykinase (ATP): VV0207.
* Phosphoenolpyruvate => Pyruvate. Nucleoside triphosphate + Pyruvate <=> NDP + Phosphoenolpyruvate (R02320, EC 2.7.1.40). Catalysed by pyruvate kinase: VV0500, VV1289, VVA0713.
* Oxaloacetate => Pyruvate. Oxaloacetate + 2 Sodium cation <=> Pyruvate + CO2 + 2 Sodium cation (R12212, EC 7.2.4.2). Catalysed by oxaloacetate decarboxylase (Na+ extruding) subunit alpha: VV2799; oxaloacetate decarboxylase (Na+ extruding) subunit gamma: VV2800; carboxybiotin decarboxylase: VV2798.
* (S)-Malate <=> Fumarate. (S)-Malate <=> Fumarate + H2O (R01082, EC 4.2.1.2). Catalysed by fumarate hydratase, class I: VV2079.
* Fumarate => Succinate. Quinone + Succinate <=> Hydroquinone + Fumarate (R02164, EC 1.3.5.1). Catalysed by succinate dehydrogenase flavoprotein subunit: VV3097; succinate dehydrogenase iron-sulfur subunit: VV3098; succinate dehydrogenase subunit C: VV3099; succinate dehydrogenase subunit D: VV3100.
* (S)-Lactate <=> Pyruvate. (S)-Lactate + NAD+ <=> Pyruvate + NADH + H+ (R00703, EC 1.1.1.27). Catalysed by L-lactate dehydrogenase: VVA0276.
* Acetaldehyde <=> Acetyl-CoA. Acetaldehyde + CoA + NAD+ <=> Acetyl-CoA + NADH + H+ (R00228, EC 1.2.1.10). Catalysed by acetaldehyde dehydrogenase / alcohol dehydrogenase: VV1175.
* Acetaldehyde <=> Acetate. Acetaldehyde + NADP+ + H2O <=> Acetate + NADPH + H+ (R00711, EC 1.2.1.-). Catalysed by aldehyde dehydrogenase: VVA1341.
* Ethanol <=> Acetaldehyde. Ethanol + NAD+ <=> Acetaldehyde + NADH + H+ (R00754, EC 1.1.1.1). Catalysed by alcohol dehydrogenase: VV2175; S-(hydroxymethyl)glutathione dehydrogenase / alcohol dehydrogenase: VV0841; acetaldehyde dehydrogenase / alcohol dehydrogenase: VV1175; alcohol dehydrogenase: VVA0527.
* (R)-S-Lactoylglutathione => (R)-Lactate. (R)-S-Lactoylglutathione + H2O <=> Glutathione + (R)-Lactate (R01736, EC 3.1.2.6). Catalysed by hydroxyacylglutathione hydrolase: VV0153, VV2532, VV2113.
* (R)-S-Lactoylglutathione <=> Methylglyoxal. (R)-S-Lactoylglutathione <=> Glutathione + Methylglyoxal (R02530, EC 4.4.1.5). Catalysed by lactoylglutathione lyase: VV1185, VV0155, VV2400.

Modules complete in this genome:
* Phosphate acetyltransferase-acetate kinase pathway, acetyl-CoA => acetate (M00579)
* CAM (Crassulacean acid metabolism), dark (M00168)
* Pyruvate oxidation, pyruvate => acetyl-CoA (M00307)
